A KEGG organism pathway
Organism: Solea senegalensis (Senegalese sole) (Eukaryotes > Animals > Fishes > other Teleostei) (part 3 of 13)
Projected from a reference pathway through KEGG orthologs, so not all of it need apply to this organism.

[Reaction sequence 16]
5. New starting compound: CDP <=> dCDP. dCDP + Thioredoxin disulfide + H2O <=> Thioredoxin + CDP (R02024, EC 1.17.4.1). Catalysed by ribonucleoside-diphosphate reductase subunit M1: 122773952, 122780007; ribonucleoside-diphosphate reductase subunit M2: 122762551, 122784352, 122784353, rrm2b.
6. dCDP <=> dCTP. ATP + dCDP <=> ADP + dCTP (R02326, EC 2.7.4.6). Catalysed by nucleoside-diphosphate kinase: 122759665, 122763217, nme7, nme6, nme4, nme3; adenylate/nucleoside-diphosphate kinase: ak9.
7. New starting compound: UDP <=> dUDP. dUDP + Thioredoxin disulfide + H2O <=> Thioredoxin + UDP (R02018, EC 1.17.4.1). Catalysed by ribonucleoside-diphosphate reductase subunit M1: 122773952, 122780007; ribonucleoside-diphosphate reductase subunit M2: 122762551, 122784352, 122784353, rrm2b.
8. dUDP <=> dUTP. ATP + dUDP <=> ADP + dUTP (R02331, EC 2.7.4.6). Catalysed by nucleoside-diphosphate kinase: 122759665, 122763217, nme7, nme6, nme4, nme3; adenylate/nucleoside-diphosphate kinase: ak9.

[Reaction sequence 17 (genes listed for only part of it)]
1. Heparan sulfate <=> (GlcA)2 (GlcN)1 (GlcNAc)1 (LIdoA)1 (S)4. Heparan sulfate + H2O <=> Heparan sulfate + G13034 (R07811, EC 3.2.1.166, 3.2.1.-). Catalysed by heparanase: hpse (122787041); heparanase 2: hpse2 (122781662).
2. (GlcA)2 (GlcN)1 (GlcNAc)1 (LIdoA)1 (S)4 <=> (GlcA)2 (GlcN)1 (GlcNAc)1 (LIdoA)1 (S)3. G13034 + H2O <=> G13035 + Sulfate (R07812, EC 3.1.6.13). Catalysed by iduronate 2-sulfatase: 122761367, ids (122778945).
3. (GlcA)2 (GlcN)1 (GlcNAc)1 (LIdoA)1 (S)3 <=> (GlcA)2 (GlcN)1 (GlcNAc)1 (S)3. G13035 + H2O <=> G13036 + L-Iduronic acid (R07813, EC 3.2.1.76). Catalysed by L-iduronidase: idua (122769732).
4. (GlcA)2 (GlcN)1 (GlcNAc)1 (S)3 <=> (GlcA)2 (GlcN)1 (GlcNAc)1 (S)2. G13036 + H2O <=> G13037 + Sulfate (R07814, EC 3.10.1.1). Catalysed by N-sulfoglucosamine sulfohydrolase: sgsh (122771152).
5. (GlcA)2 (GlcN)1 (GlcNAc)1 (S)2 <=> (GlcA)2 (GlcNAc)2 (S)2. Acetyl-CoA + G13037 <=> CoA + G13038 (R07815, EC 2.3.1.78). Catalysed by heparan-alpha-glucosaminide N-acetyltransferase: hgsnat (122770866), si:dkey-192p21.6 (122781398).
6. (GlcA)2 (GlcNAc)2 (S)2 <=> (GlcA)2 (GlcNAc)1 (S)2. G13038 + H2O <=> G13039 + N-Acetyl-D-glucosamine (R07816, EC 3.2.1.50). Catalysed by alpha-N-acetylglucosaminidase: naglu (122758844).
7. (GlcA)2 (GlcNAc)1 (S)2 <=> (GlcA)2 (GlcNAc)1 (S)1. Reaction R07817. No gene is listed for this step.
8. (GlcA)2 (GlcNAc)1 (S)1 <=> (GlcA)1 (GlcNAc)1 (S)1. G13040 + H2O <=> G09660 + D-Glucuronate (R07818, EC 3.2.1.31). Catalysed by beta-glucuronidase: gusb (122779777).
9. (GlcA)1 (GlcNAc)1 (S)1 <=> (GlcA)1 (GlcNAc)1. G09660 + H2O <=> G02632 + Sulfate (R07819, EC 3.1.6.14). Catalysed by N-acetylglucosamine-6-sulfatase: gnsb (122758010).

[Reaction sequence 18]
1. (6Z,9Z,12Z,15Z,18Z,21Z)-Tetracosahexaenoyl-CoA => (2E,6Z,9Z,12Z,15Z,18Z,21Z)-Tetracosaheptaenoyl-CoA. (6Z,9Z,12Z,15Z,18Z,21Z)-Tetracosahexaenoyl-CoA + Oxygen <=> (2E,6Z,9Z,12Z,15Z,18Z,21Z)-Tetracosaheptaenoyl-CoA + Hydrogen peroxide (R07934, EC 1.3.3.6). Catalysed by acyl-CoA oxidase: acox3, acox1.
2. (2E,6Z,9Z,12Z,15Z,18Z,21Z)-Tetracosaheptaenoyl-CoA => (3R,6Z,9Z,12Z,15Z,18Z,21Z)-3-Hydroxytetracosahexaenoyl-CoA. (3R,6Z,9Z,12Z,15Z,18Z,21Z)-3-Hydroxytetracosahexaenoyl-CoA <=> (2E,6Z,9Z,12Z,15Z,18Z,21Z)-Tetracosaheptaenoyl-CoA + H2O (R07935, EC 4.2.1.119). Catalysed by (3R)-3-hydroxyacyl-CoA dehydrogenase / 3a,7a,12a-trihydroxy-5b-cholest-24-enoyl-CoA hydratase / enoyl-CoA hydratase 2: hsd17b4 (122769476).
3. (3R,6Z,9Z,12Z,15Z,18Z,21Z)-3-Hydroxytetracosahexaenoyl-CoA => (6Z,9Z,12Z,15Z,18Z,21Z)-3-Oxotetracosahexaenoyl-CoA. (3R,6Z,9Z,12Z,15Z,18Z,21Z)-3-Hydroxytetracosahexaenoyl-CoA + NAD+ <=> (6Z,9Z,12Z,15Z,18Z,21Z)-3-Oxotetracosahexaenoyl-CoA + NADH + H+ (R07936, EC 1.1.1.-). Catalysed by (3R)-3-hydroxyacyl-CoA dehydrogenase / 3a,7a,12a-trihydroxy-5b-cholest-24-enoyl-CoA hydratase / enoyl-CoA hydratase 2: hsd17b4.
4. (6Z,9Z,12Z,15Z,18Z,21Z)-3-Oxotetracosahexaenoyl-CoA => (4Z,7Z,10Z,13Z,16Z,19Z)-Docosahexaenoyl-CoA. (4Z,7Z,10Z,13Z,16Z,19Z)-Docosahexaenoyl-CoA + Acetyl-CoA <=> CoA + (6Z,9Z,12Z,15Z,18Z,21Z)-3-Oxotetracosahexaenoyl-CoA (R07937, EC 2.3.1.16, 2.3.1.176). Catalysed by acetyl-CoA acyltransferase 1: acaa1; sterol carrier protein 2: scp2a (122772859).
5. New starting compound: (6Z,9Z,12Z,15Z,18Z)-Tetracosapentaenoyl-CoA => (2E,6Z,9Z,12Z,15Z,18Z)-Tetracosahexaenoyl-CoA. (6Z,9Z,12Z,15Z,18Z)-Tetracosapentaenoyl-CoA + Oxygen <=> (2E,6Z,9Z,12Z,15Z,18Z)-Tetracosahexaenoyl-CoA + Hydrogen peroxide (R07950, EC 1.3.3.6). Catalysed by acyl-CoA oxidase: acox3, acox1.
6. (2E,6Z,9Z,12Z,15Z,18Z)-Tetracosahexaenoyl-CoA => (3R,6Z,9Z,12Z,15Z,18Z)-3-Hydroxytetracosapentaenoyl-CoA. (3R,6Z,9Z,12Z,15Z,18Z)-3-Hydroxytetracosapentaenoyl-CoA <=> (2E,6Z,9Z,12Z,15Z,18Z)-Tetracosahexaenoyl-CoA + H2O (R07951, EC 4.2.1.119). Catalysed by (3R)-3-hydroxyacyl-CoA dehydrogenase / 3a,7a,12a-trihydroxy-5b-cholest-24-enoyl-CoA hydratase / enoyl-CoA hydratase 2: hsd17b4.
7. (3R,6Z,9Z,12Z,15Z,18Z)-3-Hydroxytetracosapentaenoyl-CoA => (6Z,9Z,12Z,15Z,18Z)-3-Oxotetracosapentaenoyl-CoA. (3R,6Z,9Z,12Z,15Z,18Z)-3-Hydroxytetracosapentaenoyl-CoA + NAD+ <=> (6Z,9Z,12Z,15Z,18Z)-3-Oxotetracosapentaenoyl-CoA + NADH + H+ (R07952, EC 1.1.1.-). Catalysed by (3R)-3-hydroxyacyl-CoA dehydrogenase / 3a,7a,12a-trihydroxy-5b-cholest-24-enoyl-CoA hydratase / enoyl-CoA hydratase 2: hsd17b4.
8. (6Z,9Z,12Z,15Z,18Z)-3-Oxotetracosapentaenoyl-CoA => (4Z,7Z,10Z,13Z,16Z)-Docosapentaenoyl-CoA. (4Z,7Z,10Z,13Z,16Z)-Docosapentaenoyl-CoA + Acetyl-CoA <=> CoA + (6Z,9Z,12Z,15Z,18Z)-3-Oxotetracosapentaenoyl-CoA (R07953, EC 2.3.1.16, 2.3.1.176). Catalysed by acetyl-CoA acyltransferase 1: acaa1; sterol carrier protein 2: scp2a.

[Reaction sequence 19]
1. L-Tryptophan <=> L-Formylkynurenine. L-Tryptophan + Oxygen <=> L-Formylkynurenine (R00678, EC 1.13.11.11, 1.13.11.52). Catalysed by tryptophan 2,3-dioxygenase: tdo2a (122778304); indoleamine 2,3-dioxygenase: ido1 (122769196), 122781502.
2. L-Formylkynurenine <=> L-Kynurenine. L-Formylkynurenine + H2O <=> Formate + L-Kynurenine (R01959, EC 3.5.1.9). Catalysed by arylformamidase: afmid (122771486).
3. L-Kynurenine <=> 3-Hydroxy-L-kynurenine. L-Kynurenine + Oxygen + NADPH + H+ <=> 3-Hydroxy-L-kynurenine + NADP+ + H2O (R01960, EC 1.14.13.9). Catalysed by kynurenine 3-monooxygenase: 122781443.
4. 3-Hydroxy-L-kynurenine <=> 3-Hydroxyanthranilate. 3-Hydroxy-L-kynurenine + H2O <=> 3-Hydroxyanthranilate + L-Alanine (R02668, EC 3.7.1.3). Catalysed by kynureninase: kynu (122783796).
5. 3-Hydroxyanthranilate <=> 2-Amino-3-carboxymuconate semialdehyde. 3-Hydroxyanthranilate + Oxygen <=> 2-Amino-3-carboxymuconate semialdehyde (R02665, EC 1.13.11.6). Catalysed by 3-hydroxyanthranilate 3,4-dioxygenase: haao (122781741).
6. 2-Amino-3-carboxymuconate semialdehyde <=> Quinolinate. Quinolinate + H2O <=> 2-Amino-3-carboxymuconate semialdehyde (R04293). Non-enzymatic.
7. Quinolinate <=> Nicotinate D-ribonucleotide. Nicotinate D-ribonucleotide + Diphosphate + CO2 <=> Quinolinate + 5-Phospho-alpha-D-ribose 1-diphosphate (R03348, EC 2.4.2.19). Catalysed by nicotinate-nucleotide pyrophosphorylase (carboxylating): 122770746.
8. Nicotinate D-ribonucleotide <=> Deamino-NAD+. ATP + Nicotinate D-ribonucleotide <=> Diphosphate + Deamino-NAD+ (R03005, EC 2.7.7.1, 2.7.7.18). Catalysed by nicotinamide mononucleotide adenylyltransferase: nmnat2 (122769174).
9. Deamino-NAD+ <=> NAD+. ATP + Deamino-NAD+ + L-Glutamine + H2O <=> AMP + Diphosphate + NAD+ + L-Glutamate (R00257, EC 6.3.5.1). Catalysed by NAD+ synthase (glutamine-hydrolysing): nadsyn1 (122760586).

[Reaction sequence 20 (genes listed for only part of it)]
1. 4-Hydroxybenzoate + all-trans-Polyprenyl diphosphate <=> 4-Hydroxy-3-polyprenylbenzoate. all-trans-Polyprenyl diphosphate + 4-Hydroxybenzoate <=> 4-Hydroxy-3-polyprenylbenzoate + Diphosphate (R05000, EC 2.5.1.39). Catalysed by 4-hydroxybenzoate polyprenyltransferase: coq2 (122769753).
2. 4-Hydroxy-3-polyprenylbenzoate <=> 3,4-Dihydroxy-5-polyprenylbenzoate. 4-Hydroxy-3-polyprenylbenzoate + 2 Reduced [2Fe-2S] ferredoxin + Oxygen + 2 H+ <=> 3,4-Dihydroxy-5-polyprenylbenzoate + 2 Oxidized [2Fe-2S] ferredoxin + H2O (R08770, EC 1.14.15.45). Catalysed by 4-hydroxy-3-polyprenylbenzoate 5-hydroxylase / 2-methoxy-6-polyprenylphenol 4-hydroxylase: coq6 (122782666).
3. 3,4-Dihydroxy-5-polyprenylbenzoate <=> 3-Methoxy-4-hydroxy-5-polyprenylbenzoate. 3,4-Dihydroxy-5-polyprenylbenzoate + S-Adenosyl-L-methionine <=> 3-Methoxy-4-hydroxy-5-polyprenylbenzoate + S-Adenosyl-L-homocysteine (R08771, EC 2.1.1.114). Catalysed by polyprenyldihydroxybenzoate methyltransferase / 3-demethylubiquinol 3-O-methyltransferase: coq3 (122774200).
4. 3-Methoxy-4-hydroxy-5-polyprenylbenzoate <=> 2-Polyprenyl-6-methoxyphenol. 3-Methoxy-4-hydroxy-5-polyprenylbenzoate <=> 2-Polyprenyl-6-methoxyphenol + CO2 (R08772, EC 4.1.1.130). Catalysed by 4-hydroxy-3-methoxy-5-polyprenylbenzoate decarboxylase: coq4 (122758003).
5. 2-Polyprenyl-6-methoxyphenol <=> 2-Methoxy-6-all-trans-polyprenyl-1,4-benzoquinol. 2-Polyprenyl-6-methoxyphenol + 2 Reduced [2Fe-2S] ferredoxin + Oxygen + 2 H+ <=> 2-Methoxy-6-all-trans-polyprenyl-1,4-benzoquinol + 2 Oxidized [2Fe-2S] ferredoxin + H2O (R13426, EC 1.14.15.46). Catalysed by 4-hydroxy-3-polyprenylbenzoate 5-hydroxylase / 2-methoxy-6-polyprenylphenol 4-hydroxylase: coq6.
6. 2-Methoxy-6-all-trans-polyprenyl-1,4-benzoquinol <=> 5-Methoxy-2-methyl-3-(all-trans-polyprenyl)benzene-1,4-diol. S-Adenosyl-L-methionine + 2-Methoxy-6-all-trans-polyprenyl-1,4-benzoquinol <=> S-Adenosyl-L-homocysteine + 5-Methoxy-2-methyl-3-(all-trans-polyprenyl)benzene-1,4-diol (R09737, EC 2.1.1.201). Catalysed by 2-methoxy-6-polyprenyl-1,4-benzoquinol methylase: coq5 (122768956).
7. 5-Methoxy-2-methyl-3-(all-trans-polyprenyl)benzene-1,4-diol => 2-Polyprenyl-3-methyl-6-methoxy-1,4-benzoquinone. Reaction R13456. No gene is listed for this step.
8. 2-Polyprenyl-3-methyl-6-methoxy-1,4-benzoquinone <=> 2-Polyprenyl-3-methyl-5-hydroxy-6-methoxy-1,4-benzoquinone. 2-Polyprenyl-3-methyl-6-methoxy-1,4-benzoquinone + NADH + Oxygen <=> 2-Polyprenyl-3-methyl-5-hydroxy-6-methoxy-1,4-benzoquinone + NAD+ + H2O (R13408, EC 1.14.13.253). Catalysed by 3-demethoxyubiquinone 3-hydroxylase (NADH): coq7 (122770441).
9. 2-Polyprenyl-3-methyl-5-hydroxy-6-methoxy-1,4-benzoquinone <=> Ubiquinone. 2-Polyprenyl-3-methyl-5-hydroxy-6-methoxy-1,4-benzoquinone + S-Adenosyl-L-methionine <=> Ubiquinone + S-Adenosyl-L-homocysteine (R08781, EC 2.1.1.64). Catalysed by polyprenyldihydroxybenzoate methyltransferase / 3-demethylubiquinol 3-O-methyltransferase: coq3.

[Reaction sequence 21]
1. L-Tryptophan <=> L-Formylkynurenine. Reaction R00678 (tdo2a, ido1, 122781502), as in step 1 of reaction sequence 19.
2. L-Formylkynurenine <=> L-Kynurenine. Reaction R01959 (afmid), as in step 2 of reaction sequence 19.
3. L-Kynurenine <=> 3-Hydroxy-L-kynurenine. Reaction R01960 (122781443), as in step 3 of reaction sequence 19.
4. 3-Hydroxy-L-kynurenine <=> 3-Hydroxyanthranilate. Reaction R02668 (kynu), as in step 4 of reaction sequence 19.
5. 3-Hydroxyanthranilate <=> 2-Amino-3-carboxymuconate semialdehyde. Reaction R02665 (haao), as in step 5 of reaction sequence 19.
6. 2-Amino-3-carboxymuconate semialdehyde <=> 2-Aminomuconate semialdehyde. 2-Amino-3-carboxymuconate semialdehyde <=> 2-Aminomuconate semialdehyde + CO2 (R04323, EC 4.1.1.45). Catalysed by aminocarboxymuconate-semialdehyde decarboxylase: acmsd (122762006).
7. 2-Aminomuconate semialdehyde <=> 2-Aminomuconate. 2-Aminomuconate semialdehyde + NAD+ + H2O <=> 2-Aminomuconate + H+ + NADH (R03889, EC 1.2.1.32). Catalysed by aminomuconate-semialdehyde dehydrogenase: aldh8a1 (122783774).

[Reaction sequence 22 (genes listed for only part of it)]
1. UDP-glucose <=> UDP-glucuronate. UDP-glucose + H2O + 2 NAD+ <=> UDP-glucuronate + 2 NADH + 2 H+ (R00286, EC 1.1.1.22). Catalysed by UDPglucose 6-dehydrogenase: ugdh (122770793).
2. UDP-glucuronate <=> beta-D-Glucuronoside. UDP-glucuronate + ROH <=> UDP + beta-D-Glucuronoside (R01383, EC 2.4.1.17). Catalysed by glucuronosyltransferase: 122758100, 122758512, 122759406, 122761243, 122765455, ugt5g1 (122766377), ugt2b3 (122769575), 122770061, 122770193, 122771988, 122772429, 122772430, 122772517, 122772518, 122772747, 122775800, 122776337, 122779184, 122780215, 122780216.
3. beta-D-Glucuronoside <=> D-Glucuronate. H2O + beta-D-Glucuronoside <=> D-Glucuronate + Alcohol (R01478, EC 3.2.1.31). Catalysed by beta-glucuronidase: gusb; klotho: kl (122779377).
4. D-Glucuronate <=> L-Gulonate. L-Gulonate + NADP+ <=> D-Glucuronate + NADPH + H+ (R01481, EC 1.1.1.2). Catalysed by alcohol dehydrogenase (NADP+): akr1a1a (122769152), akr1a1b (122780292).
5. L-Gulonate <=> 3-Dehydro-L-gulonate. L-Gulonate + NAD+ <=> 3-Dehydro-L-gulonate + NADH + H+ (R02640, EC 1.1.1.45). Catalysed by L-gulonate 3-dehydrogenase: cryl1 (122761091).
6. 3-Dehydro-L-gulonate <=> L-Xylulose. Reaction R01905. No gene is listed for this step.
7. L-Xylulose <=> Xylitol. Reaction R01904. No gene is listed for this step.
8. Xylitol <=> D-Xylulose. Xylitol + NAD+ <=> D-Xylulose + NADH + H+ (R01896, EC 1.1.1.14). Catalysed by L-iditol 2-dehydrogenase: sord (122772361).
9. D-Xylulose <=> D-Xylulose 5-phosphate. ATP + D-Xylulose <=> ADP + D-Xylulose 5-phosphate (R01639, EC 2.7.1.17). Catalysed by xylulokinase: xylb (122785882).

[Reaction sequence 23]
1. Acetyl-CoA <=> Acetoacetyl-CoA. Reaction R00238 (acat1, acat2, acaa2, hadhb, acaa1), as in step 28 of reaction sequence 2.
2. Acetoacetyl-CoA + Acetyl-CoA <=> (S)-3-Hydroxy-3-methylglutaryl-CoA. (S)-3-Hydroxy-3-methylglutaryl-CoA + CoA <=> Acetyl-CoA + H2O + Acetoacetyl-CoA (R01978, EC 2.3.3.10). Catalysed by hydroxymethylglutaryl-CoA synthase: hmgcs1 (122758148).
3. (S)-3-Hydroxy-3-methylglutaryl-CoA <=> (R)-Mevalonate. (R)-Mevalonate + CoA + 2 NADP+ <=> (S)-3-Hydroxy-3-methylglutaryl-CoA + 2 NADPH + 2 H+ (R02082, EC 1.1.1.34). Catalysed by hydroxymethylglutaryl-CoA reductase (NADPH): 122758554, hmgcra (122762082).
4. (R)-Mevalonate <=> (R)-5-Phosphomevalonate. ATP + (R)-Mevalonate <=> ADP + (R)-5-Phosphomevalonate (R02245, EC 2.7.1.36). Catalysed by mevalonate kinase: mvk (122769040).
5. (R)-5-Phosphomevalonate <=> (R)-5-Diphosphomevalonate. ATP + (R)-5-Phosphomevalonate <=> ADP + (R)-5-Diphosphomevalonate (R03245, EC 2.7.4.2). Catalysed by phosphomevalonate kinase: pmvk (122775047).
6. (R)-5-Diphosphomevalonate <=> Isopentenyl diphosphate. ATP + (R)-5-Diphosphomevalonate <=> ADP + Orthophosphate + Isopentenyl diphosphate + CO2 (R01121, EC 4.1.1.33). Catalysed by diphosphomevalonate decarboxylase: mvda (122772809).
7. Isopentenyl diphosphate <=> Dimethylallyl diphosphate (R01123, EC 5.3.3.2). Catalysed by isopentenyl-diphosphate Delta-isomerase: idi1 (122776717).

[Reaction sequence 24]
1. Xanthine <=> Urate. Reaction R02103 (xdh), as in step 7 of reaction sequence 15. Alternatively: Reaction R02107 (xdh), as in step 7 of reaction sequence 15.
2. Urate <=> 5-Hydroxyisourate. Urate + Oxygen + H2O <=> 5-Hydroxyisourate + Hydrogen peroxide (R02106, EC 1.7.3.3). Catalysed by urate oxidase: uox (122780818).
3. 5-Hydroxyisourate <=> 5-Hydroxy-2-oxo-4-ureido-2,5-dihydro-1H-imidazole-5-carboxylate. 5-Hydroxyisourate + H2O <=> 5-Hydroxy-2-oxo-4-ureido-2,5-dihydro-1H-imidazole-5-carboxylate (R06601, EC 3.5.2.17). Catalysed by 5-hydroxyisourate hydrolase: 122772059, 122776433.
4. 5-Hydroxy-2-oxo-4-ureido-2,5-dihydro-1H-imidazole-5-carboxylate <=> (S)-Allantoin. 5-Hydroxy-2-oxo-4-ureido-2,5-dihydro-1H-imidazole-5-carboxylate <=> (S)-Allantoin + CO2 (R06604, EC 4.1.1.97). Catalysed by 2-oxo-4-hydroxy-4-carboxy-5-ureidoimidazoline decarboxylase: urad (122777023).
5. (S)-Allantoin <=> Allantoate. (S)-Allantoin + H2O <=> Allantoate (R02425, EC 3.5.2.5). Catalysed by allantoinase: 122760260, 122760685, 122760966.
6. Allantoate <=> Urea. Allantoate + H2O <=> (S)-Ureidoglycolate + Urea (R02422, EC 3.5.3.4). Catalysed by allantoicase: 122764912, 122784295.

[Reaction sequence 25]
1. Cholesterol <=> 20alpha-Hydroxycholesterol. Cholesterol + Oxygen + 2 H+ + 2 Reduced adrenal ferredoxin <=> 20alpha-Hydroxycholesterol + H2O + 2 Oxidized adrenal ferredoxin (R01454, EC 1.14.15.6). Catalysed by cholesterol monooxygenase (side-chain-cleaving): 122775933.
2. 20alpha-Hydroxycholesterol <=> 20alpha,22beta-Dihydroxycholesterol. 20alpha-Hydroxycholesterol + Oxygen + 2 Reduced adrenal ferredoxin + 2 H+ <=> 20alpha,22beta-Dihydroxycholesterol + H2O + 2 Oxidized adrenal ferredoxin (R04854, EC 1.14.15.6). Catalysed by cholesterol monooxygenase (side-chain-cleaving): 122775933.
3. From the substrate of step 1: Cholesterol <=> 22(R)-Hydroxycholesterol. Cholesterol + Oxygen + 2 Reduced adrenal ferredoxin + 2 H+ <=> 22(R)-Hydroxycholesterol + H2O + 2 Oxidized adrenal ferredoxin (R02723, EC 1.14.15.6). Catalysed by cholesterol monooxygenase (side-chain-cleaving): 122775933.
4. 22(R)-Hydroxycholesterol <=> 20alpha,22beta-Dihydroxycholesterol. 22(R)-Hydroxycholesterol + Oxygen + 2 Reduced adrenal ferredoxin + 2 H+ <=> 20alpha,22beta-Dihydroxycholesterol + H2O + 2 Oxidized adrenal ferredoxin (R04855, EC 1.14.15.6). Catalysed by cholesterol monooxygenase (side-chain-cleaving): 122775933.
5. 20alpha,22beta-Dihydroxycholesterol <=> Pregnenolone. 20alpha,22beta-Dihydroxycholesterol + Oxygen + 2 Reduced adrenal ferredoxin + 2 H+ <=> 4-Methylpentanal + Pregnenolone + 2 H2O + 2 Oxidized adrenal ferredoxin (R03933, EC 1.14.15.6). Catalysed by cholesterol monooxygenase (side-chain-cleaving): 122775933.
6. Pregnenolone <=> Progesterone. Pregnenolone + NAD+ <=> Progesterone + NADH + H+ (R02216, EC 1.1.1.145, 5.3.3.1). Catalysed by 3beta-hydroxy-Delta5-steroid dehydrogenase / steroid Delta-isomerase: hsd3b1 (122785783).

[Reaction sequence 26]
1. Uracil <=> 5,6-Dihydrouracil. 5,6-Dihydrouracil + NADP+ <=> Uracil + NADPH + H+ (R00978, EC 1.3.1.2). Catalysed by dihydropyrimidine dehydrogenase (NADP+): dpydb (122777477).
2. 5,6-Dihydrouracil <=> 3-Ureidopropionate. 5,6-Dihydrouracil + H2O <=> 3-Ureidopropionate (R02269, EC 3.5.2.2). Catalysed by dihydropyrimidinase: dpys (122775113).
3. 3-Ureidopropionate <=> beta-Alanine. 3-Ureidopropionate + H2O <=> beta-Alanine + CO2 + Ammonia (R00905, EC 3.5.1.6). Catalysed by beta-ureidopropionase: upb1 (122769103).
4. New starting compound: Thymine <=> (R)-5,6-Dihydrothymine. (R)-5,6-Dihydrothymine + NADP+ <=> Thymine + NADPH + H+ (R01415, EC 1.3.1.2). Catalysed by dihydropyrimidine dehydrogenase (NADP+): dpydb.
5. (R)-5,6-Dihydrothymine <=> (R)-3-Ureidoisobutyrate. (R)-5,6-Dihydrothymine + H2O <=> (R)-3-Ureidoisobutyrate (R03055, EC 3.5.2.2). Catalysed by dihydropyrimidinase: dpys.
6. (R)-3-Ureidoisobutyrate <=> (R)-3-Amino-2-methylpropanoate. (R)-3-Ureidoisobutyrate + H2O <=> (R)-3-Amino-2-methylpropanoate + CO2 + Ammonia (R04666, EC 3.5.1.6). Catalysed by beta-ureidopropionase: upb1.

[Reaction sequence 27]
1. GTP <=> Formamidopyrimidine nucleoside triphosphate. GTP + H2O <=> Formamidopyrimidine nucleoside triphosphate (R00428, EC 3.5.4.16). Catalysed by GTP cyclohydrolase IA: gch2 (122758935), gch1 (122772385), 122780960, 122780961, 122780970.
2. Formamidopyrimidine nucleoside triphosphate <=> 2,5-Diaminopyrimidine nucleoside triphosphate. Formamidopyrimidine nucleoside triphosphate + H2O <=> 2,5-Diaminopyrimidine nucleoside triphosphate + Formate (R05046, EC 3.5.4.16). Catalysed by GTP cyclohydrolase IA: gch2, gch1, 122780960, 122780961, 122780970.
3. 2,5-Diaminopyrimidine nucleoside triphosphate <=> 2,5-Diamino-6-(5'-triphosphoryl-3',4'-trihydroxy-2'-oxopentyl)-amino-4-oxopyrimidine (R05048, EC 3.5.4.16). Catalysed by GTP cyclohydrolase IA: gch2, gch1, 122780960, 122780961, 122780970.
4. 2,5-Diamino-6-(5'-triphosphoryl-3',4'-trihydroxy-2'-oxopentyl)-amino-4-oxopyrimidine <=> 7,8-Dihydroneopterin 3'-triphosphate. 7,8-Dihydroneopterin 3'-triphosphate + H2O <=> 2,5-Diamino-6-(5'-triphosphoryl-3',4'-trihydroxy-2'-oxopentyl)-amino-4-oxopyrimidine (R04639, EC 3.5.4.16). Catalysed by GTP cyclohydrolase IA: gch2, gch1, 122780960, 122780961, 122780970.
5. 7,8-Dihydroneopterin 3'-triphosphate <=> 6-Pyruvoyltetrahydropterin. 7,8-Dihydroneopterin 3'-triphosphate <=> 6-Pyruvoyltetrahydropterin + Triphosphate (R04286, EC 4.2.3.12). Catalysed by 6-pyruvoyltetrahydropterin/6-carboxytetrahydropterin synthase: pts (122758909).
6. 6-Pyruvoyltetrahydropterin <=> Tetrahydrobiopterin. Tetrahydrobiopterin + 2 NADP+ <=> 6-Pyruvoyltetrahydropterin + 2 NADPH + 2 H+ (R08208, EC 1.1.1.153). Catalysed by sepiapterin reductase: spra (122758565), sprb (122769496).

[Reaction sequence 28]
1. UDP <=> dUDP. Reaction R02018 (122773952, 122780007, 122762551, 122784352, 122784353, rrm2b), as in step 7 of reaction sequence 16.
2. dUDP <=> dUTP. Reaction R02331 (122759665, 122763217, nme7, nme6, nme4, nme3, ak9), as in step 8 of reaction sequence 16.
3. dUTP <=> dUMP. dUTP + H2O <=> dUMP + Diphosphate (R02100, EC 3.6.1.23). Catalysed by dUTP diphosphatase: dut (122771918).
4. dUMP <=> dTMP. dUMP + 5,10-Methylenetetrahydrofolate <=> Dihydrofolate + dTMP (R02101, EC 2.1.1.45). Catalysed by thymidylate synthase: tyms (122781280).
5. dTMP <=> dTDP. ATP + dTMP <=> ADP + dTDP (R02094, EC 2.7.4.9). Catalysed by dTMP kinase: 122760463, 122760684.
6. dTDP <=> dTTP. ATP + dTDP <=> ADP + dTTP (R02093, EC 2.7.4.6). Catalysed by nucleoside-diphosphate kinase: 122759665, 122763217, nme7, nme6, nme4, nme3; adenylate/nucleoside-diphosphate kinase: ak9.

[Reaction sequence 29]
1. Ammonia <=> Carbamoyl phosphate. 2 ATP + Ammonia + CO2 + H2O <=> 2 ADP + Orthophosphate + Carbamoyl phosphate (R00149, EC 6.3.4.16). Catalysed by carbamoyl-phosphate synthase (ammonia): cps1 (122765088).
2. Carbamoyl phosphate + L-Ornithine <=> L-Citrulline. Carbamoyl phosphate + L-Ornithine <=> Orthophosphate + L-Citrulline (R01398, EC 2.1.3.3). Catalysed by ornithine carbamoyltransferase: otc (122760146).
3. L-Citrulline + L-Aspartate <=> N-(L-Arginino)succinate. ATP + L-Citrulline + L-Aspartate <=> AMP + Diphosphate + N-(L-Arginino)succinate (R01954, EC 6.3.4.5). Catalysed by argininosuccinate synthase: ass1 (122758204).
4. N-(L-Arginino)succinate <=> L-Arginine + Fumarate. N-(L-Arginino)succinate <=> Fumarate + L-Arginine (R01086, EC 4.3.2.1). Catalysed by argininosuccinate lyase: asl (122779351).
5. L-Arginine <=> L-Ornithine + Urea. L-Arginine + H2O <=> L-Ornithine + Urea (R00551, EC 3.5.3.1). Catalysed by arginase: arg1 (122758819), arg2 (122782915).

[Reaction sequence 30]
1. IMP <=> Xanthosine 5'-phosphate. IMP + NAD+ + H2O <=> Xanthosine 5'-phosphate + NADH + H+ (R01130, EC 1.1.1.205). Catalysed by IMP dehydrogenase: impdh1b (122766729), impdh1a (122775635), impdh2 (122777885).
2. Xanthosine 5'-phosphate <=> GMP. ATP + Xanthosine 5'-phosphate + Ammonia <=> AMP + Diphosphate + GMP (R01230, EC 6.3.5.2). Catalysed by GMP synthase (glutamine-hydrolysing): gmps (122773486). Alternatively: ATP + Xanthosine 5'-phosphate + L-Glutamine + H2O <=> AMP + Diphosphate + GMP + L-Glutamate (R01231, EC 6.3.5.2). Catalysed by GMP synthase (glutamine-hydrolysing): gmps.
3. GMP <=> GDP. ATP + GMP <=> ADP + GDP (R00332, EC 2.7.4.8). Catalysed by guanylate kinase: 122775928, guk1b (122782701).
4. GDP <=> GTP. ATP + GDP <=> ADP + GTP (R00330, EC 2.7.4.6). Catalysed by nucleoside-diphosphate kinase: 122759665, 122763217, nme7, nme6, nme4, nme3; adenylate/nucleoside-diphosphate kinase: ak9.

[Reaction sequence 31]
1. UMP <=> UDP. ATP + UMP <=> ADP + UDP (R00158, EC 2.7.4.14). Catalysed by UMP-CMP kinase: cmpk1 (122772816).
2. UDP <=> UTP. ATP + UDP <=> ADP + UTP (R00156, EC 2.7.4.6). Catalysed by nucleoside-diphosphate kinase: 122759665, 122763217, nme7, nme6, nme4, nme3; adenylate/nucleoside-diphosphate kinase: ak9.
3. UTP <=> CTP. ATP + UTP + Ammonia <=> ADP + Orthophosphate + CTP (R00571, EC 6.3.4.2). Catalysed by CTP synthase: 122774983, 122786211. Alternatively: ATP + UTP + L-Glutamine + H2O <=> ADP + Orthophosphate + CTP + L-Glutamate (R00573, EC 6.3.4.2). Catalysed by CTP synthase: 122774983, 122786211.
4. CTP <=> CDP. ATP + CDP <=> ADP + CTP (R00570, EC 2.7.4.6). Catalysed by nucleoside-diphosphate kinase: 122759665, 122763217, nme7, nme6, nme4, nme3; adenylate/nucleoside-diphosphate kinase: ak9.

[Reaction sequence 32]
1. Tetrahydrofolate <=> 5,10-Methylenetetrahydrofolate. 5,10-Methylenetetrahydrofolate + Glycine + H2O <=> Tetrahydrofolate + L-Serine (R00945, EC 2.1.2.1). Catalysed by glycine hydroxymethyltransferase: shmt2 (122768295), 122776839, shmt1 (122785175).
2. 5,10-Methylenetetrahydrofolate <=> 5,10-Methenyltetrahydrofolate. 5,10-Methylenetetrahydrofolate + NADP+ <=> 5,10-Methenyltetrahydrofolate + NADPH (R01220, EC 1.5.1.5). Catalysed by methylenetetrahydrofolate dehydrogenase (NADP+) / methenyltetrahydrofolate cyclohydrolase / formyltetrahydrofolate synthetase: mthfd1b (122783447). Alternatively: 5,10-Methylenetetrahydrofolate + NAD+ <=> 5,10-Methenyltetrahydrofolate + NADH (R01218, EC 1.5.1.15). Catalysed by methylenetetrahydrofolate dehydrogenase(NAD+) / 5,10-methenyltetrahydrofolate cyclohydrolase: mthfd2l (122769097), mthfd2 (122769932).
3. 5,10-Methenyltetrahydrofolate <=> 10-Formyltetrahydrofolate. 5,10-Methenyltetrahydrofolate + H2O <=> 10-Formyltetrahydrofolate + H+ (R01655, EC 3.5.4.9). Catalysed by methylenetetrahydrofolate dehydrogenase (NADP+) / methenyltetrahydrofolate cyclohydrolase / formyltetrahydrofolate synthetase: mthfd1b; methylenetetrahydrofolate dehydrogenase(NAD+) / 5,10-methenyltetrahydrofolate cyclohydrolase: mthfd2l, mthfd2.
4. 10-Formyltetrahydrofolate <=> Tetrahydrofolate. Tetrahydrofolate + Formate + ATP <=> ADP + Orthophosphate + 10-Formyltetrahydrofolate (R00943, EC 6.3.4.3). Catalysed by methylenetetrahydrofolate dehydrogenase (NADP+) / methenyltetrahydrofolate cyclohydrolase / formyltetrahydrofolate synthetase: mthfd1b; monofunctional C1-tetrahydrofolate synthase, mitochondrial: mthfd1l (122784486).

[Reaction sequence 33]
1. L-Tyrosine <=> 3,4-Dihydroxy-L-phenylalanine. L-Tyrosine + Oxygen <=> 3,4-Dihydroxy-L-phenylalanine + H2O (R00731, EC 1.14.18.1). Catalysed by tyrosinase: tyr (122773016), 122779548. Alternatively: Tetrahydrobiopterin + L-Tyrosine + Oxygen <=> 3,4-Dihydroxy-L-phenylalanine + Dihydrobiopterin + H2O (R01815, EC 1.14.16.2). Catalysed by tyrosine 3-monooxygenase: th2 (122766054), th (122775716).
2. 3,4-Dihydroxy-L-phenylalanine <=> Dopamine. 3,4-Dihydroxy-L-phenylalanine <=> Dopamine + CO2 (R02080, EC 4.1.1.28). Catalysed by aromatic-L-amino-acid/L-tryptophan decarboxylase: ddc (122775200).
3. Dopamine <=> L-Noradrenaline. Dopamine + 2 Ascorbate + Oxygen <=> L-Noradrenaline + 2 Monodehydroascorbate + H2O (R02535, EC 1.14.17.1). Catalysed by dopamine beta-monooxygenase: dbh (122758000).
4. L-Noradrenaline <=> L-Adrenaline. S-Adenosyl-L-methionine + L-Noradrenaline <=> S-Adenosyl-L-homocysteine + L-Adrenaline (R02533, EC 2.1.1.28). Catalysed by phenylethanolamine N-methyltransferase: 122759235.

[Reaction sequence 34]
1. Pantothenate <=> D-4'-Phosphopantothenate. ATP + Pantothenate <=> ADP + D-4'-Phosphopantothenate (R03018, EC 2.7.1.33). Catalysed by type II pantothenate kinase: pank1a (122781876), pank2 (122782803).
2. D-4'-Phosphopantothenate <=> (R)-4'-Phosphopantothenoyl-L-cysteine. ATP + D-4'-Phosphopantothenate + L-Cysteine <=> AMP + Diphosphate + (R)-4'-Phosphopantothenoyl-L-cysteine (R04230, EC 6.3.2.51). Catalysed by phosphopantothenate---cysteine ligase (ATP): ppcs (122768415).
3. (R)-4'-Phosphopantothenoyl-L-cysteine <=> Pantetheine 4'-phosphate. (R)-4'-Phosphopantothenoyl-L-cysteine <=> Pantetheine 4'-phosphate + CO2 (R03269, EC 4.1.1.36). Catalysed by phosphopantothenoylcysteine decarboxylase: 122759534, 122759535, 122759536, ppcdc (122775647).
4. Pantetheine 4'-phosphate <=> Dephospho-CoA. ATP + Pantetheine 4'-phosphate <=> Diphosphate + Dephospho-CoA (R03035, EC 2.7.7.3). Catalysed by phosphopantetheine adenylyltransferase / dephospho-CoA kinase: coasy (122759251).
5. Dephospho-CoA <=> CoA. ATP + Dephospho-CoA <=> ADP + CoA (R00130, EC 2.7.1.24). Catalysed by dephospho-CoA kinase: dcakd (122759521); phosphopantetheine adenylyltransferase / dephospho-CoA kinase: coasy.

[Reaction sequence 35]
1. Palmitoyl-CoA <=> 3-Dehydrosphinganine. Palmitoyl-CoA + L-Serine <=> 3-Dehydrosphinganine + CoA + CO2 (R01281, EC 2.3.1.50). Catalysed by serine palmitoyltransferase: sptlc1 (122758595), sptlc3 (122781642), 122782724, sptlc2b (122784129).
2. 3-Dehydrosphinganine <=> Sphinganine. Sphinganine + NADP+ <=> 3-Dehydrosphinganine + NADPH + H+ (R02978, EC 1.1.1.102). Catalysed by 3-dehydrosphinganine reductase: kdsr (122765174).
3. Sphinganine <=> Dihydroceramide. Acyl-CoA + Sphinganine <=> CoA + Dihydroceramide (R06517, EC 2.3.1.291, 2.3.1.297, 2.3.1.298, 2.3.1.299). Catalysed by sphingoid base N-stearoyltransferase: cers1 (122781273); sphingoid base N-palmitoyltransferase: cers6 (122765528), cers5 (122768432), 122777674; very-long-chain ceramide synthase: 122770564, cers2b (122774731), 122780927, cers2a (122786643); very-long-chain ceramide synthase / ultra-long-chain ceramide synthase: cers3a (122772881), cers3b (122775403).
4. Dihydroceramide <=> N-Acylsphingosine. Dihydroceramide + 2 Ferrocytochrome b5 + Oxygen + 2 H+ <=> N-Acylsphingosine + 2 Ferricytochrome b5 + 2 H2O (R06519, EC 1.14.19.17). Catalysed by sphingolipid 4-desaturase/C4-monooxygenase: degs1 (122781641), degs2 (122783066).
5. N-Acylsphingosine <=> Sphingosine. N-Acylsphingosine + H2O <=> Fatty acid + Sphingosine (R01494, EC 3.5.1.23). Catalysed by alkaline ceramidase: acer2 (122770856), acer1 (122781077); acid ceramidase: asah1b (122771660); neutral ceramidase: asah2 (122762220).

Name of this pathway: Metabolic pathways - Solea senegalensis (Senegalese sole)
KEGG pathway ssen01100
